Pathway: Aminobenzoate degradation - Lactococcus lactis subsp. lactis IO-1
KEGG pathway lls00627
Organism: Lactococcus lactis subsp. lactis IO-1 (Prokaryotes > Bacteria > Bacilli > Lactococcus)
The steps and any description are KEGG's general ones. This genome's genes are matched to them by orthology.
Class: Metabolism > Xenobiotics biodegradation and metabolism

Reactions:
- Benzoyl phosphate => Benzoate. Benzoyl phosphate + H2O <=> Benzoate + Orthophosphate (R01421, EC 3.6.1.7). Catalysed by acylphosphatase: yfjC (lilo_0492).
- Benzamide => Benzoate. Benzamide + H2O <=> Benzoate + Ammonia (R05590, EC 3.5.1.4). Catalysed by amidase: ybgE (lilo_0130).
